Pathway: Nicotinate and nicotinamide metabolism - Helicobacter pylori UM032
KEGG pathway hpyr00760
Organism: Helicobacter pylori UM032 (Prokaryotes > Bacteria > Campylobacterota > Helicobacter)
The steps and any description are KEGG's general ones. This genome's genes are matched to them by orthology.
Class: Metabolism > Metabolism of cofactors and vitamins

## NAD biosynthesis, aspartate => quinolinate => NAD (module M00115, partly present)
Step 1: L-Aspartate => Iminoaspartate. Reaction R00481 or R07410 or R07407. No gene is listed for this step.
Step 2: Iminoaspartate => Quinolinate. Quinolinate + 2 H2O + Orthophosphate <=> Iminoaspartate + Glycerone phosphate (R04292, EC 2.5.1.72). Catalysed by quinolinate synthase: K747_08770.
Step 3: Quinolinate => Nicotinate D-ribonucleotide. Nicotinate D-ribonucleotide + Diphosphate + CO2 <=> Quinolinate + 5-Phospho-alpha-D-ribose 1-diphosphate (R03348, EC 2.4.2.19). Catalysed by nicotinate-nucleotide pyrophosphorylase (carboxylating): K747_08775.
Step 4: Nicotinate D-ribonucleotide <=> Deamino-NAD+. ATP + Nicotinate D-ribonucleotide <=> Diphosphate + Deamino-NAD+ (R03005, EC 2.7.7.18). Catalysed by nicotinate-nucleotide adenylyltransferase: K747_04330.
Step 5: Deamino-NAD+ => NAD+. ATP + Deamino-NAD+ + Ammonia <=> AMP + Diphosphate + NAD+ (R00189, EC 6.3.1.5). Catalysed by NAD+ synthase: K747_10320.

## Further reactions
- Nicotinate D-ribonucleotide => Nicotinate D-ribonucleoside. Nicotinate D-ribonucleotide + H2O <=> Nicotinate D-ribonucleoside + Orthophosphate (R03346, EC 3.1.3.5). Catalysed by 5'/3'-nucleotidase: K747_06275.
- Nicotinate D-ribonucleoside <=> Nicotinate. Nicotinate D-ribonucleoside + Orthophosphate <=> Nicotinate + alpha-D-Ribose 1-phosphate + H+ (R02295, EC 2.4.2.1). Catalysed by purine-nucleoside phosphorylase: deoD (K747_05130).
- Nicotinamide D-ribonucleotide <=> NAD+. ATP + Nicotinamide D-ribonucleotide <=> Diphosphate + NAD+ (R00137, EC 2.7.7.18). Catalysed by nicotinate-nucleotide adenylyltransferase: K747_04330.
- NAD+ => NADP+. ATP + NAD+ <=> ADP + NADP+ (R00104, EC 2.7.1.23). Catalysed by NAD+ kinase: K747_03430.
- NAD+ => Nicotinamide. NAD+ + Histone N6-acetyl-L-lysine + H2O <=> Nicotinamide + Histone-L-lysine + O-Acetyl-ADP-ribose + H+ (R10633, EC 2.3.1.286). Catalysed by NAD-dependent protein deacetylase/lipoamidase: K747_04720.
- NAD+ => Nicotinamide. NAD+ + Protein N6-acetyl-L-lysine + H2O <=> Nicotinamide + Protein lysine + O-Acetyl-ADP-ribose + H+ (R10634, EC 2.3.1.286). Catalysed by NAD-dependent protein deacetylase/lipoamidase: K747_04720.
- Nicotinamide D-ribonucleotide => Nicotinamide-beta-riboside. Nicotinamide D-ribonucleotide + H2O <=> Nicotinamide-beta-riboside + Orthophosphate (R02323, EC 3.1.3.5). Catalysed by 5'/3'-nucleotidase: K747_06275.
- Nicotinamide-beta-riboside <=> Nicotinamide. Nicotinamide-beta-riboside + Orthophosphate <=> Nicotinamide + alpha-D-Ribose 1-phosphate (R02294, EC 2.4.2.1). Catalysed by purine-nucleoside phosphorylase: deoD.
